One subsystem of tutorialUniversalDb (SBRG/MetPath), a genome-scale metabolic model of Escherichia coli str. K-12 substr. MG1655: 19 reactions and 20 genes.

1. Aspartate kinase, EC 2.7.2.4
   L-Aspartate + ATP ⇌ 4-Phospho-L-aspartate + ADP  (cytosol)
   Genes: thrA [b0002] or metL [b3940] or lysC [b4024]

2. Aspartate-semialdehyde dehydrogenase, EC 1.2.1.11
   L-Aspartate 4-semialdehyde + NADP+ + Phosphate ⇌ 4-Phospho-L-aspartate + H+ + NADPH  (cytosol)
   Genes: asd [b3433]

3. L-allo-threonine dehydrogenase, EC 1.1.1.381
   L-Allo-threonine + NADP+ ⇌ L-2-Amino-3-oxobutanoate + H+ + NADPH  (cytosol)
   Genes: ydfG [b1539]

4. L-2-amino-3-oxobutanoate decarboxylation (spontaneous), EC 1.1.1.381
   L-2-Amino-3-oxobutanoate + H+ → Aminoacetone + CO2  (cytosol)
   Genes: none (spontaneous)

5. Aminopropanol dehydrogenase reversible, EC 1.1.1.75, 2.3.1.37
   Aminoacetone + H+ + NADH ⇌ 1-Aminopropan-2-ol + NAD+  (cytosol)
   Genes: gldA [b3945]

6. Homoserine dehydrogenase (NADPH), EC 1.1.1.3
   L-Homoserine + NADP+ ⇌ L-Aspartate 4-semialdehyde + H+ + NADPH  (cytosol)
   Genes: metL [b3940] or thrA [b0002]

7. Dihydrodipicolinate synthase
   L-Aspartate 4-semialdehyde + Pyruvate → 2,3-Dihydrodipicolinate + H+ + 2 H2O  (cytosol)
   Genes: dapA [b2478]

8. Dihydrodipicolinate reductase (NADPH), EC 1.3.1.26
   2,3-Dihydrodipicolinate + H+ + NADPH → NADP+ + 2,3,4,5-Tetrahydrodipicolinate  (cytosol)
   Genes: dapB [b0031]

9. Tetrahydrodipicolinate succinylase, EC 2.3.1.117
   H2O + Succinyl-CoA + 2,3,4,5-Tetrahydrodipicolinate → CoA + N-Succinyl-2-L-amino-6-oxoheptanedioate  (cytosol)
   Genes: dapD [b0166]

10. Succinyldiaminopimelate transaminase, EC 2.6.1.17
   2-Oxoglutarate + N-Succinyl-LL-2,6-diaminoheptanedioate ⇌ L-Glutamate + N-Succinyl-2-L-amino-6-oxoheptanedioate  (cytosol)
   Genes: argD [b3359]

11. Homoserine kinase, EC 2.7.1.39
   ATP + L-Homoserine → ADP + H+ + O-Phospho-L-homoserine  (cytosol)
   Genes: thrB [b0003]

12. Threonine synthase, EC 4.2.3.1
   H2O + O-Phospho-L-homoserine → Phosphate + L-Threonine  (cytosol)
   Genes: thrC [b0004]

13. Threonine aldolase
   L-Threonine → Acetaldehyde + Glycine  (cytosol)
   Genes: glyA [b2551] or ltaE [b0870]

14. Phospho-L-threonine phosphatase (periplasmic), EC 3.1.3
   H2O + L-Threonine O-3-phosphate → Phosphate + L-Threonine  (periplasm)
   Genes: aphA [b4055]

15. Succinyl-diaminopimelate desuccinylase, EC 3.5.1.18
   H2O + N-Succinyl-LL-2,6-diaminoheptanedioate → LL-2,6-Diaminoheptanedioate + Succinate  (cytosol)
   Genes: dapE [b2472]

16. Diaminopimelate epimerase, EC 5.1.1.7
   LL-2,6-Diaminoheptanedioate ⇌ Meso-2,6-Diaminoheptanedioate  (cytosol)
   Genes: dapF [b3809]

17. Diaminopimelate decarboxylase, EC 4.1.1.20
   Meso-2,6-Diaminoheptanedioate + H+ → CO2 + L-Lysine  (cytosol)
   Genes: lysA [b2838]

18. Lysine decarboxylase, EC 4.1.1.18
   H+ + L-Lysine → 1,5-Diaminopentane + CO2  (cytosol)
   Genes: ldcC [b0186] or cadA [b4131]

19. L-allo-Threonine Aldolase
   L-Allo-threonine → Acetaldehyde + Glycine  (cytosol)
   Genes: glyA [b2551] or ltaE [b0870]

Subsystem: Threonine and Lysine Metabolism